Cysteine and methionine metabolism in an organism or community that the file does not name
Subsystem of Rm1021_BL225C (diCenzo-GC/S_meliloti_pSymA_swapping), a genome-scale metabolic model of an organism or community that the file does not name. It holds 15 reactions and 16 genes.
The model file names no subsystems; reactions are grouped by the subsystem or pathway that their identifiers have in BiGG, VMH, KEGG or MetaCyc, so a group may be only a fragment of its pathway.

- H2O + S-Adenosyl-homocysteine ⇌ Adenosine + Homocysteine in the cytoplasm. S-Adenosyl-L-homocysteine hydrolase (EC 3.3.1.1), encoded by smc02755 or (smc02755).
- Homocysteine + 5-Methyltetrahydrofolate ⇌ Tetrahydrofolate + L-Methionine in the cytoplasm. 5-Methyltetrahydrofolate:L-homocysteine S-methyltransferase (EC 2.1.1.13), encoded by smc03112 or (smc03112).
- H2O + ATP + L-Methionine → PPi + Phosphate + S-Adenosyl-L-methionine in the cytoplasm. ATP:L-methione S-adenosyltransferase (EC 2.5.1.6), encoded by smc01109 or (smc01109).
- H2O + L-Methionine + trdox ⇌ trdrd + L-Methionine S-oxide in the cytoplasm. L-methionine:oxidized-thioredoxin S-oxidoreductase (EC 1.8.4.13, 1.8.4.14), encoded by (smc02885 or Annotated_BL225C.CDS.10661) or ((smc02885)).
- O-Acetyl-L-homoserine + H2S2O3 + trdrd → Homocysteine + Acetate + Sulfite + trdox in the cytoplasm. O-Acetyl-L-homoserine acetate-lyase (adding methanethiol), encoded by (smc02217 or smc01809) or ((smc02217 or smc01809)).
- L-Cysteine + O-Acetyl-L-homoserine ⇌ Acetate + Cystathionine in the cytoplasm. O-Acetyl-L-homoserine succinate-lyase (adding cysteine) (EC 2.5.1.48), encoded by (smc02595 or smc01976 or smc01666) or ((smc02595 or smc01976 or smc01666)).
- H2O + S-Adenosyl-homocysteine ⇌ Adenine + S-Ribosylhomocysteine in the cytoplasm. S-Adenosyl-L-homocysteine homocysteinylribohydrolase (EC 3.2.2.9), encoded by (smc00395 and smc00395) or ((smc00395 and smc00395)).
- H2O + 5-Methylthioadenosine ⇌ Adenine + 5-Methylthio-D-ribose in the cytoplasm. Methylthioadenosine methylthioribohydrolase (EC 3.2.2.16, 3.2.2.9), encoded by (smc00395 and smc00395) or ((smc00395 and smc00395)).
- L-Serine + Acetyl-CoA → CoA + O-Acetyl-L-serine in the cytoplasm. serine O-acetyltransferase (EC 2.3.1.30), encoded by smc02113 or (smc02113).
- O-Acetyl-L-serine + H2S → H+ + Acetate + L-Cysteine in the cytoplasm. O3-Acetyl-L-serine acetate-lyase (adding hydrogen sulfide) (EC 2.5.1.47, 2.5.1.65), encoded by smc00421 or (smc00421).
- H2O + L-Cysteine → Pyruvate + NH3 + H2S in the cytoplasm. L-Cysteine L-homocysteine-lyase (deaminating) (EC 4.1.99.1, 4.4.1.1, 4.4.1.28), encoded by smc02117 or (smc02117 or (Annotated_BL225C.CDS.11306)).
- H2S + O-Acetyl-L-homoserine → H+ + Homocysteine + Acetate in the cytoplasm. O-Acetyl-L-homoserine acetate-lyase (adding methanethiol) (EC 2.5.1.49, 4.2.99.10), encoded by (smc02217 or smc01809) or ((smc02217 or smc01809)).
- H2S + O-Succinyl-L-homoserine → H+ + Homocysteine + Succinate in the cytoplasm. O-Succinyl-L-homoserine succinate-lyase (adding cysteine) (EC 2.5.1.-, 2.5.1.48), encoded by (smc02217 or smc01809) or ((smc02217 or smc01809)).
- Succinyl-CoA + L-Homoserine → CoA + O-Succinyl-L-homoserine in the cytoplasm. Succinyl-CoA:L-homoserine O-succinyltransferase (EC 2.3.1.46), encoded by smc03797 or (smc03797).
- H2O + O-Succinyl-L-homoserine → H+ + NH3 + Succinate + 2-Oxobutyrate in the cytoplasm. O-Succinyl-L-homoserine succinate-lyase (adding cysteine) (EC 2.5.1.48, 4.3.1.-), encoded by (smc02595 or smc01976 or smc01666) or ((smc02595 or smc01976 or smc01666)).

Genes: smc01109, smc02755, smc00395, smc02113, smc02117, Annotated_BL225C.CDS.11306, smc00421, smc03112, smc02595, smc01976, smc01666, smc02217, smc01809, smc03797, smc02885, Annotated_BL225C.CDS.10661